Reactions with no subsystem in Paenibacillus graminis C4D1M
Subsystem of AGORA 1.03 Paenibacillus graminis C4D1M, a genome-scale metabolic model of Paenibacillus graminis C4D1M. It holds 23 reactions and 47 genes.

reaction | equation | compartment | EC | gene rule | PMID
ATPS4: ATP synthase (four protons for one ATP) | ADP [cytosol] + 4 H+ [extracellular space] + phosphate [cytosol] → ATP [cytosol] + H2O [cytosol] + 3 H+ [cytosol] | several | - | (g.1267.peg.3432 or g.1267.peg.3747) and unknown genes and g.1267.peg.3666 and (g.1267.peg.3290 or g.1267.peg.3602) and (g.1267.peg.3566 or g.1267.peg.3806) and (g.1267.peg.3796 or g.1267.peg.3200) and g.1267.peg.3216 | -
CYTBD: cytochrome oxidase bd (ubiquinol-8: 2 protons) | 2 H+ [cytosol] + 0.5 O2 [cytosol] + Ubiquinol-8 [cytosol] → H2O [cytosol] + 2 H+ [extracellular space] + Ubiquinone-8 [cytosol] | several | - | g.1267.peg.2264 or g.1267.peg.2739 or g.1267.peg.2897 or g.1267.peg.2735 or (unknown gene and (g.1267.peg.6493 or g.1267.peg.720) and unknown genes and g.1267.peg.5710 and unknown genes and g.1267.peg.5834 and unknown genes | -
FDMO: FMNH2-dependent monooxygenase | Reduced FMN + Isethionic acid + O2 → FMN + glycolaldehyde + H2O + H+ + Sulfite | cytosol | 1.14.14.5 | g.1267.peg.4731 or g.1267.peg.1837 or g.1267.peg.3474 | -
FDMO2: FMNH2-dependent monooxygenase (methanesulfonate) | Reduced FMN + methanesulfonate + O2 → formaldehyde + FMN + H2O + H+ + Sulfite | cytosol | 1.14.14.34, 1.14.14.5, 1.14.14. | g.1267.peg.3474 or g.1267.peg.1837 or g.1267.peg.4731 | -
FDMO3: FMNH2-dependent monooxygenase (ethanesulfonate) | ethanesulfonate + Reduced FMN + O2 → acetaldehyde + FMN + H2O + H+ + Sulfite | cytosol | - | g.1267.peg.1837 or g.1267.peg.3474 or g.1267.peg.4731 | -
FDMO4: FMNH2-dependent monooxygenase (butanesulfonate) | butanesulfonate + Reduced FMN + O2 → Butanal + FMN + H2O + H+ + Sulfite | cytosol | 1.14.14.5 | g.1267.peg.4731 or g.1267.peg.1837 or g.1267.peg.3474 | -
FDMO5: FMN-dependent monooxygenase (hexanesulfonate) | Reduced FMN + hexanesulfonate + O2 → FMN + H2O + H+ + hexanal + Sulfite | cytosol | - | g.1267.peg.4731 or g.1267.peg.1837 or g.1267.peg.3474 | -
FDMO6: FMNH2-dependent monooxygenase (sulfoacetate) | Reduced FMN + O2 + sulfoacetate → FMN + glyoxylate + H2O + H+ + Sulfite | cytosol | - | g.1267.peg.1837 or g.1267.peg.3474 or g.1267.peg.4731 | -
FRDOr: ferredoxin oxidoreductase | Reduced ferredoxin + NADP+ ⇌ Oxidized ferredoxin + H+ + NADPH | cytosol | - | g.1267.peg.3089 | -
HYD4: hydrogen:ferredoxin oxidoreductase | Reduced ferredoxin → Oxidized ferredoxin + Hydrogen | cytosol | - | - | -
NADH5: NADH dehydrogenase (ubiquinone-8 ) | H+ + NADH + Ubiquinone-8 → NAD+ + Ubiquinol-8 | cytosol | - | g.1267.peg.932 or g.1267.peg.760 | -
NADH6: NADH dehydrogenase (ubiquinone-8 & 3.5 protons) | 4.5 H+ [cytosol] + NADH [cytosol] + Ubiquinone-8 [cytosol] → 3.5 H+ [extracellular space] + NAD+ [cytosol] + Ubiquinol-8 [cytosol] | several | 1.6.5.3 | g.1267.peg.6385 and g.1267.peg.6213 and g.1267.peg.6299 and g.1267.peg.6458 and (g.1267.peg.6112 or g.1267.peg.5653) and g.1267.peg.6470 and g.1267.peg.6583 and g.1267.peg.6243 and g.1267.peg.6443 and g.1267.peg.6803 and g.1267.peg.6797 and g.1267.peg.6287 and g.1267.peg.6102 and g.1267.peg.6623 | -
NTRIR2x: nitrite Reductase (NADH) | 5 H+ + 3 NADH + Nitrite → 2 H2O + 3 NAD+ + Ammonium | cytosol | 1.7.1.15, 1.7.1.4 | g.1267.peg.3969 and (g.1267.peg.1979 or g.1267.peg.3031) and (g.1267.peg.1553 or g.1267.peg.3166) | -
NTRIR2y: Nitrite reductase (NADP) | 5 H+ + 3 NADPH + Nitrite → 2 H2O + 3 NADP+ + Ammonium | cytosol | 1.7.1.4 | (g.1267.peg.3031 or g.1267.peg.1979) or (g.1267.peg.3166 or g.1267.peg.1553) | -
PQQDH: Pyrroloquinoline-quinone dehydrogenase | methanol + Pyrroloquinoline-quinone → formaldehyde + Reduced pyrroloquinoline-quinone | cytosol | - | g.1267.peg.6712 or g.1267.peg.737 | -
CYTBD2: cytochrome oxidase bd (menaquinol-8: 2 protons) | 2 H+ [cytosol] + Menaquinol 8 [cytosol] + 0.5 O2 [cytosol] → H2O [cytosol] + 2 H+ [extracellular space] + Menaquinone 8 [cytosol] | several | - | g.1267.peg.5834 or g.1267.peg.2264 or g.1267.peg.5710 or g.1267.peg.2739 or (g.1267.peg.720 or g.1267.peg.6493) or g.1267.peg.2897 or g.1267.peg.2735 | -
NADH10: NADH dehydrogenase (menaquinone-8 & 0 protons) | H+ + Menaquinone 8 + NADH → Menaquinol 8 + NAD+ | cytosol | - | g.1267.peg.932 or g.1267.peg.760 | -
DMSOR1: Dimethyl sulfoxide reductase (Menaquinol 8) | Dimethyl sulfoxide + Menaquinol 8 → Dimethyl sulfide + H2O + Menaquinone 8 | cytosol | - | unknown gene and g.1267.peg.3859 and unknown gene | -
biomass454 | 0.0030965 10-Formyltetrahydrofolate + 0.0030965 2-Demethylmenaquinone 8 + 0.0030965 5-Methyltetrahydrofolate + 0.0030965 acyl carrier protein + 0.025011 Peptidoglycan polymer (n subunits) + 0.0030965 Adenosylcobalamin + 0.42793 L-alanine + 0.0030965 S-Adenosyl-L-methionine + 0.2467 L-argininium(1+) + 0.20083 L-asparagine + 0.20083 L-aspartate(1-) + 40.1102 ATP + 0.0030965 calcium(2+) + 0.0030965 Chloride + 0.010648 cardiolipin (tetraoctadecanoyl, n-C18:0) + 0.010648 cardiolipin (14-methyl-hexadecanoyl, anteiso-C17) + 0.010648 cardiolipin (15-methyl-hexadecanoyl, iso-C17) + 0.0030965 CoA + 0.0030965 Co2+ + 0.025011 core oligosaccharide lipid A + 0.084104 CTP + 0.0030965 Cu2+ + 0.076146 L-cysteine + 0.011896 dATP + 0.020142 dCTP + 0.020142 dGTP + DNA replication + 0.011896 dTTP + 0.0030965 FAD + 0.0030965 Fe2+ + 0.0030965 Fe3+ + 0.21909 L-glutamine + 0.21909 L-glutamate(1-) + 0.50987 Glycine + 0.0030965 Reduced glutathione + 0.13541 GTP + 35.5403 H2O + 0.079264 L-histidine + 0.2418 L-isoleucine + 0.0030965 potassium + 0.37539 L-leucine + 0.28544 L-lysinium(1+) + 0.1278 L-methionine + 0.0030965 magnesium + 0.0030965 Mn2+ + 0.0030965 Menaquinone 8 + 0.0030965 NAD+ + 0.0030965 NADP+ + 0.010648 phosphatidylethanolamine (dioctadecanoyl, n-C18:0) + 0.010648 Phosphatidylethanolamine (14-methyl-hexadecanoyl, anteiso-C17) + 0.010648 Phosphatidylethanolamine (15-methyl-hexadecanoyl, iso-C17) + 0.010648 Phosphatidylglycerol (dioctadecanoyl, n-C18:0) + 0.010648 Phosphatidylglycerol (14-methyl-hexadecanoyl, anteiso-C17) + 0.010648 Phosphatidylglycerol (15-methyl-hexadecanoyl, iso-C17) + 0.15452 L-phenylalanine + 0.0030965 Protoheme + 0.18435 L-proline + Protein biosynthesis + 0.0030965 Putrescine + 0.0030965 Pyridoxal 5-phosphate + 0.0030965 Ubiquinone-8 + 0.0030965 Riboflavin + RNA transcription + 0.17946 L-serine + 0.0030965 Siroheme + 0.0030965 sulfate + 0.0030965 Spermidine + 0.0030965 5,6,7,8-Tetrahydrofolate + 0.0030965 Thiamine diphosphate + 0.21107 L-threonine + 0.047202 L-tryptophan + 0.12068 L-tyrosine + 0.025011 Undecaprenyl diphosphate + 0.090832 UTP + 0.35223 L-valine + 0.0030965 Zinc → 0.025011 Peptidoglycan polymer (n-1 subunits) + 40 ADP + 0.0030965 apoprotein + Produced biomass + 0.0030965 Cobinamide + 0.0030965 5,6-Dimethylbenzimidazole + 40 H+ + 39.9969 phosphate + 0.48459 Diphosphate | cytosol | - | - | -
TMAOR1: Trimethylamine N-oxide reductase (menaquinol 8) | H+ + Menaquinol 8 + Trimethylamine N-oxide → H2O + Menaquinone 8 + trimethylamine | cytosol | - | unknown genes and g.1267.peg.3859 | -
DMSOR2: Dimethyl sulfoxide reductase (Demethylmenaquinol 8) | 2-Demethylmenaquinol 8 + Dimethyl sulfoxide → 2-Demethylmenaquinone 8 + Dimethyl sulfide + H2O | cytosol | - | unknown gene and g.1267.peg.3859 and unknown gene | -
NADH9: NADH dehydrogenase (demethylmenaquinone-8 & 0 protons) | 2-Demethylmenaquinone 8 + H+ + NADH → 2-Demethylmenaquinol 8 + NAD+ | cytosol | - | g.1267.peg.760 or g.1267.peg.932 | -
TMAOR2: Trimethylamine N-oxide reductase (demethylmenaquinol 8) | 2-Demethylmenaquinol 8 + H+ + Trimethylamine N-oxide → 2-Demethylmenaquinone 8 + H2O + trimethylamine | cytosol | - | unknown gene and g.1267.peg.3859 and unknown gene | -